78345.0 (lanl/friendlyNets): Lysine biosynthesis
Organism: Bifidobacterium merycicum
12 reactions and 10 genes.
The model file names no subsystems; reactions are grouped by the subsystem or pathway that their identifiers have in BiGG, VMH, KEGG or MetaCyc, so a group may be only a fragment of its pathway.

1. N-Succinyl-L-2,6-diaminoheptanedioate:2-oxoglutarate amino-transferase (rxn03087_c0), EC 2.6.1.17
   N-Succinyl-L-2,6-diaminopimelate + 2-Oxoglutarate <-> N-Succinyl-L-2-amino-6-oxopimelate + L-Glutamate  (cytosol)
   Genes: KFI69398.1

2. N-Succinyl-LL-2,6-diaminoheptanedioate amidohydrolase (rxn01973_c0), EC 3.5.1.18
   H2O + N-Succinyl-L-2,6-diaminopimelate <-> Succinate + LL-2,6-Diaminopimelate  (cytosol)
   Genes: KFI70130.1 or KFI71585.1

3. LL-2,6-Diaminoheptanedioate 2-epimerase (rxn01974_c0), EC 5.1.1.7
   LL-2,6-Diaminopimelate <-> meso-2,6-Diaminopimelate  (cytosol)
   Genes: KFI71426.1

4. UDP-N-acetylmuramoyl-L-alanyl-D-glutamate:(L)-meso-2,6-diaminoheptanedioate gamma-ligase (ADP-forming) (rxn02011_c0), EC 6.3.2.13
   UDP-N-acetylmuramoyl-L-alanyl-D-glutamate + ATP + meso-2,6-Diaminopimelate -> UDP-N-acetylmuramoyl-L-alanyl-D-gamma-glutamyl-meso-2-6-diaminopimelate + ADP + Phosphate + H+  (cytosol)
   Genes: KFI71542.1

5. UDP-N-acetylmuramoyl-L-alanyl-D-glutamyl-meso-2,6-diaminoheptanedioate:D-alanyl-D-alanine ligase(ADP-forming) (rxn03164_c0), EC 6.3.2.10, 6.3.2.15
   ATP + Ala-Ala + UDP-N-acetylmuramoyl-L-alanyl-D-gamma-glutamyl-meso-2-6-diaminopimelate -> ADP + Phosphate + H+ + UDP-N-acetylmuramoyl-L-alanyl-D-glutamyl-6-carboxy-L-lysyl-D-alanyl- D-alanine  (cytosol)
   Genes: KFI71543.1

6. meso-2,6-diaminoheptanedioate carboxy-lyase (L-lysine-forming) (rxn00313_c0), EC 4.1.1.20
   H+ + meso-2,6-Diaminopimelate -> L-Lysine + CO2  (cytosol)
   Genes: KFI70123.1

7. L-aspartate-4-semialdehyde hydro-lyase [adding pyruvate and cyclizing; (2S,4S)-4-hydroxy-2,3,4,5-tetrahydrodipicolinate-forming] (rxn40037_c0), EC 4.3.3.7
   Pyruvate + L-Aspartate4-semialdehyde <-> (2S,4S)-4-Hydroxy-2,3,4,5-tetrahydrodipicolinate + H2O + H+  (cytosol)
   Genes: KFI71504.1

8. 2,3,4,5-tetrahydrodipicolinate:NADP+ 4-oxidoreductase (rxn39452_c0)
   H2O + NADP + tetrahydrodipicolinate <-> NADPH + H+ + (2S,4S)-4-Hydroxy-2,3,4,5-tetrahydrodipicolinate  (cytosol)
   Genes: KFI71503.1

9. 2,3,4,5-tetrahydrodipicolinate:NAD+ 4-oxidoreductase (rxn39451_c0), EC 1.17.1.8
   H2O + NAD + tetrahydrodipicolinate <-> NADH + H+ + (2S,4S)-4-Hydroxy-2,3,4,5-tetrahydrodipicolinate  (cytosol)
   Genes: KFI71503.1

10. rxn03012 (rxn03012_c0), EC 3.5.99.-
   L-2-Amino-6-oxopimelate -> H2O + H+ + tetrahydrodipicolinate  (cytosol)

11. Succinyl-CoA:2,3,4,5-tetrahydropyridine-2,6-dicarboxylate N-succinyltransferase (rxn03031_c0), EC 2.3.1.117
   tetrahydrodipicolinate + H2O + Succinyl-CoA -> CoA + N-Succinyl-L-2-amino-6-oxopimelate  (cytosol)
   Genes: KFI71392.1

12. 2,3,4,5-Tetrahydrodipicolinate:NADP+ oxidoreductase (rxn02929_c0), EC 1.3.1.26
   NADP + tetrahydrodipicolinate <-> NADPH + H+ + Dihydrodipicolinate  (cytosol)
   Genes: KFI71503.1

Genes: KFI71426.1, KFI71542.1, KFI70123.1, KFI69398.1, KFI71543.1, KFI71392.1, KFI71503.1, KFI70130.1, KFI71585.1, KFI71504.1